One subsystem of JX_bin_15_pep (JianfengLiu1/Biohydrogen_GEMs_iMeta), a genome-scale metabolic model of an organism or community that the file does not name: 5 reactions and 4 genes.
The model file names no subsystems; reactions are grouped by the subsystem or pathway that their identifiers have in BiGG, VMH, KEGG or MetaCyc, so a group may be only a fragment of its pathway.

1. Murein polymerizing transglycosylase
   2 Undecaprenyl-diphospho-N-acetylmuramoyl-(N-acetylglucosamine)-L-ala-D-glu-meso-2,6-diaminopimeloyl-D-ala-D-ala [cytosol] → 2 H+ [cytosol] + Two linked disacharide pentapeptide murein units (uncrosslinked, middle of chain) [periplasm] + 2 Undecaprenyl diphosphate [cytosol]
   Genes: JX_bin_15_GM000709 or JX_bin_15_GM000790 or JX_bin_15_GM000804

2. Murein crosslinking transpeptidase 1A:(A2pm->D-ala) (periplasm)
   Two linked disacharide pentapeptide murein units (uncrosslinked, middle of chain) → D-Alanine + Two disacharide linked murein units, pentapeptide crosslinked tetrapeptide (A2pm->D-ala) (middle of chain)  (periplasm)

3. Murein D,D-carboxypeptidase (murein5px4p) (periplasm), EC 3.4.16.4
   H2O + Two disacharide linked murein units, pentapeptide crosslinked tetrapeptide (A2pm->D-ala) (middle of chain) → D-Alanine + Two disacharide linked murein units, tetrapeptide corsslinked tetrapeptide (A2pm->D-ala) (middle of chain)  (periplasm)
   Genes: JX_bin_15_GM001160

4. Murein D,D-carboxypeptidase (murein5p5p) (periplasm), EC 3.4.16.4
   H2O + Two linked disacharide pentapeptide murein units (uncrosslinked, middle of chain) → D-Alanine + Two linked disacharide pentapeptide and tetrapeptide murein units (uncrosslinked, middle of chain)  (periplasm)
   Genes: JX_bin_15_GM001160

5. Murein D,D-carboxypeptidase (murein5p4p) (periplasm), EC 3.4.16.4
   H2O + Two linked disacharide pentapeptide and tetrapeptide murein units (uncrosslinked, middle of chain) → D-Alanine + Two linked disacharide tetrapeptide murein units (uncrosslinked, middle of chain)  (periplasm)
   Genes: JX_bin_15_GM001160

Subsystem: Murein Biosynthesis